One subsystem of 1776.13 (emmamglass/ProbioticsAndWomensHealth), a genome-scale metabolic model of Mycolicibacterium flavescens: 10 reactions and 13 genes.
The model file names no subsystems; reactions are grouped by the subsystem or pathway that their identifiers have in BiGG, VMH, KEGG or MetaCyc, so a group may be only a fragment of its pathway.
Identifiers like mphl:MPHLCCUG_00434 are KEGG genes, often of other species, which seem to stand in for this genome's matching genes.

- PRPP + 6-Methylmercaptopurine <-> 6-Methylthioinosine-5'-monophosphate + PPi + H+ in the cytosol. 6-Methylthiopurine 5'-Monophosphate Ribonucleotide:Diphosphate Phospho-D-Ribosyltransferase (EC 2.4.2.8), encoded by mphl:MPHLCCUG_00434.
- Mercaptopurine + PRPP <-> 6-Thioinosine 5'-monophosphate + PPi + H+ in the cytosol. 6-Thioinosine 5'-Monophosphate:Diphosphate Phospho-D-Ribosyltransferase (EC 2.4.2.8), encoded by mphl:MPHLCCUG_00434.
- H2O + NAD + 6-Thioinosine 5'-monophosphate <-> 6-Thioxanthine 5'-monophosphate + NADH + H+ in the cytosol. 6-thioinosine 5'-monophosphate:NAD+ oxidoreductase (EC 1.1.1.205), encoded by mcb:Mycch_1114 or mka:MK1600 or msg:MSMEI_1564 or cau:Caur_0616 or msa:Mycsm_03272.
- H2O + ATP + L-Glutamine + 6-Thioxanthine 5'-monophosphate <-> 6-Thioguanosine monophosphate + PPi + AMP + L-Glutamate + 3 H+ in the cytosol. 6-Thioxanthine 5'-Monophosphate:L-Glutamine Amido-Ligase (Amp-Forming) (EC 6.3.5.2), encoded by mphl:MPHLCCUG_01459 or fre:Franean1_2398 or mphl:MPHLCCUG_02482.
- Thioguanine + PRPP <-> 6-Thioguanosine monophosphate + PPi + H+ in the cytosol. 6-Thioguanosine Monophosphate:Diphosphate Phospho-D-Ribosyltransferase (EC 2.4.2.8), encoded by mphl:MPHLCCUG_00434.
- Acetylhydrazine + Acetyl-CoA -> Diacetylhydrazine + CoA in the cytosol. acetyl-CoA:acetylhydrazine N-acetyltransferase (EC 2.3.1.5), encoded by msa:Mycsm_00165.
- Isoniazid + Acetyl-CoA -> N-Acetylisoniazid + CoA in the cytosol. acetyl-CoA: isoniazid N-acetyltransferase (EC 2.3.1.5), encoded by msa:Mycsm_00165.
- 5-FU + 5-Deoxyribose-1-phosphate -> Doxifluridine + Phosphate in the cytosol. 5'-deoxy-5-fluorouridine:phosphate deoxy-alpha-D-ribosyltransferase (EC 2.4.2.4), encoded by ane:AN27039_0084 or mjl:Mjls_1258.
- 5'-Deoxy-5-fluorocytidine + H2O + H+ <-> Doxifluridine + NH3 in the cytosol. 5'-deoxy-5-fluorocytidine aminohydrolase (EC 3.5.4.5), encoded by mphl:MPHLCCUG_01512.
- deoxyribose-1-phosphate + 5-FU -> Floxuridine + Phosphate in the cytosol. 5-fluorodeoxyuridine:phosphate deoxy-alpha-D-ribosyltransferase (EC 2.4.2.4), encoded by ane:AN27039_0084 or mjl:Mjls_1258.

Subsystem: Drug metabolism - other enzymes